A KEGG organism pathway
Organism: Klebsiella pneumoniae KCTC 2242 (Prokaryotes > Bacteria > Enterobacteria > Klebsiella)
Derived from the reference map by orthology, which does not show that the pathway is active here.
Only part of this genome's gene assignments is listed here.

[Interactions and regulation (reference wiring, genes placed by orthology)]
Orthophosphate is linked to phoR (relation type not given).
Nitrate/Nitrite is linked to KPN2242_14090 [narX] (relation type not given).
Magnesium cation is linked to KPN2242_08755 [phoQ] (relation type not given).
KPN2242_08755 [phoQ] activates KPN2242_08760 [phoP] by phosphorylation.
KPN2242_08760 [phoP] induces expression of KPN2242_09145 [phoN].
Polymyxin B is linked to KPN2242_08755 [phoQ] (relation type not given).
Potassium cation is linked to envZ (relation type not given).
envZ activates ompR by phosphorylation.
ompR induces expression of KPN2242_07850 [ompF].
D-Glucose is linked to the complex of KPN2242_16260 [rcsC] + rcsF (relation type not given).
The complex of KPN2242_16260 [rcsC] + rcsF activates KPN2242_16250 [rcsD] by phosphorylation.
KPN2242_16250 [rcsD] activates rcsA by phosphorylation.
Fe3+ is linked to KPN2242_06840 [basS] (relation type not given).
Copper is linked to KPN2242_01835 [cusS]/KPN2242_25406 [cusS]/KPN2242_25501 [cusS] (relation type not given).
KPN2242_01835 [cusS]/KPN2242_25406 [cusS]/KPN2242_25501 [cusS] activates KPN2242_01830 [cusR]/KPN2242_25411 [cusR]/KPN2242_25496 [cusR] by phosphorylation.
KPN2242_01830 [cusR]/KPN2242_25411 [cusR]/KPN2242_25496 [cusR] induces expression of KPN2242_01810 [cusA].
KPN2242_19685 [evgS]/KPN2242_20490 [evgS] activates KPN2242_19560 [evgA] group (KPN2242_19560 [evgA], KPN2242_19680 [evgA], KPN2242_19700 [evgA], KPN2242_20485 [evgA]) by phosphorylation.
L-Noradrenaline/L-Adrenaline activates KPN2242_20285 [qseC].
KPN2242_20285 [qseC] activates KPN2242_20280 [qseB] by phosphorylation.
Potassium cation activates KPN2242_06405 [kdpD].
KPN2242_06405 [kdpD] activates KPN2242_06400 [kdpE] by phosphorylation.
KPN2242_06400 [kdpE] induces expression of KPN2242_06415 [kdpB].
Ubiquinone/Menaquinone/2-Demethylmenaquinone inhibits KPN2242_21170 [arcB].
Acetoacetate is linked to KPN2242_16265 [atoS] (relation type not given).
Zinc cation/Lead is linked to KPN2242_24875 [zraS] (relation type not given).
Nitrogen is linked to glnL (relation type not given).
glnL activates glnG by phosphorylation.
glnG induces expression of glnA.
L-Noradrenaline/L-Adrenaline is linked to KPN2242_20285 [qseC] (relation type not given).
KPN2242_20285 [qseC] indirectly activates KPN2242_17475 [glrK].
KPN2242_17475 [glrK] activates KPN2242_17465 [glrR] by phosphorylation.
Citrate is linked to KPN2242_02570 [dpiB]/KPN2242_02700 [dpiB] (relation type not given).
Fumarate is linked to KPN2242_10545 [dcuS] (relation type not given).

[Genes]
KPN2242_12155: malate dehydrogenase [K00027; EC 1.1.1.38]
KPN2242_00835: fumarate reductase flavoprotein subunit [K00244; EC 1.3.5.1]
KPN2242_00830: fumarate reductase iron-sulfur subunit [K00245; EC 1.3.5.1]
KPN2242_00825: fumarate reductase subunit C [K00246]
KPN2242_00820: fumarate reductase subunit D [K00247]
KPN2242_12320: cryptic nitrate reductase 2 alpha subunit [K00370; EC 1.7.5.1, 1.7.99.-]
KPN2242_14080: nitrate reductase 1, alpha subunit [K00370; EC 1.7.5.1, 1.7.99.-]
KPN2242_12325: cryptic nitrate reductase 2 beta subunit [K00371; EC 1.7.5.1, 1.7.99.-]
KPN2242_14075: nitrate reductase subunit beta [K00371; EC 1.7.5.1, 1.7.99.-]
KPN2242_12335: cryptic nitrate reductase 2 gamma subunit [K00374; EC 1.7.5.1, 1.7.99.-]
KPN2242_14065: respiratory nitrate reductase, subunit gamma [K00374; EC 1.7.5.1, 1.7.99.-]
KPN2242_06545: cyd operon protein [K00424; EC 7.1.1.7]
KPN2242_06535: cytochrome d terminal oxidase subunit 1 [K00425; EC 7.1.1.7]
KPN2242_08885: cytochrome oxidase bd-II, subunit I [K00425; EC 7.1.1.7]
KPN2242_12565: cytochrome bd ubiquinol oxidase subunit I [K00425; EC 7.1.1.7]
KPN2242_06540: cytochrome d ubiquinol oxidase subunit 2 [K00426; EC 7.1.1.7]
KPN2242_08890: cytochrome d ubiquinol oxidase, subunit II [K00426; EC 7.1.1.7]
KPN2242_12570: cytochrome d ubiquinol oxidase, subunit II [K00426; EC 7.1.1.7]
KPN2242_11375: acetyl-CoA acetyltransferase [K00626; EC 2.3.1.9]
KPN2242_13230: acetyl-CoA acetyltransferase [K00626; EC 2.3.1.9]
KPN2242_16290: acetyl-CoA acetyltransferase [K00626; EC 2.3.1.9]
KPN2242_19295: putative acyltransferase [K00626; EC 2.3.1.9]
KPN2242_03350: PII uridylyl-transferase [K00990; EC 2.7.7.59]
KPN2242_16275: acetyl-CoA:acetoacetyl-CoA transferase subunit alpha [K01034; EC 2.8.3.8, 2.8.3.9]
KPN2242_16280: Acetate CoA-transferase subunit beta [K01035; EC 2.8.3.8, 2.8.3.9]
KPN2242_06750: acyl-CoA thioesterase [K01051; EC 3.1.1.11]
KPN2242_04035: alkaline phosphatase [K01077; EC 3.1.3.1]
KPN2242_11050: glutaminase [K01425; EC 3.5.1.2]
KPN2242_06415: potassium-transporting ATPase subunit B [K01547; EC 7.2.2.6]
KPN2242_02610: citrate lyase, alpha subunit [K01643; EC 2.8.3.10]
KPN2242_02605: citrate lyase, beta subunit [K01644; EC 4.1.3.34]
KPN2242_24445: UDP-N-acetylglucosamine 2-epimerase [K01791; EC 5.1.3.14]
KPN2242_02595: putative citrate lyase synthetase (citrate (pro-3S)-lyase ligase) [K01910; EC 6.2.1.22]
glnA (KPN2242_23925): glutamine synthetase [K01915; EC 6.3.1.2]
KPN2242_23720: phosphate ABC transporter periplasmic substrate-binding protein PstS [K02040]
dnaA (KPN2242_23620): chromosomal replication initiator protein [K02313]
wecC (KPN2242_24450): UDP-N-acetyl-D-mannosamine dehydrogenase [K02472; EC 1.1.1.336]
KPN2242_03330: serine endoprotease [K04771; EC 3.4.21.107]
KPN2242_02710: phosphoribosyl-dephospho-CoA transferase [K05964; EC 2.7.7.61]
KPN2242_02615: putative modifier of citrate lyase protein [K05966; EC 2.4.2.52]
rcsF (KPN2242_03500): RcsF protein [K06080]
KPN2242_05210: hydroxyisourate hydrolase [K07127; EC 3.5.2.17]
KPN2242_11230: hydroxyisourate hydrolase [K07127; EC 3.5.2.17]
KPN2242_26256: fec operon regulator FecR [K07165]
KPN2242_19345: fimbrial biogenesis outer membrane usher protein mrkC precursor [K07347]
phoR (KPN2242_04105): phosphate regulon sensor protein [K07636; EC 2.7.13.3]
KPN2242_08755: sensor protein PhoQ [K07637; EC 2.7.13.3]
envZ (KPN2242_21890): osmolarity sensor protein [K07638; EC 2.7.13.3]
KPN2242_10380: sensor protein RstB [K07639; EC 2.7.13.3]
cpxA (KPN2242_24140): two-component sensor protein [K07640; EC 2.7.13.3]
KPN2242_02410: sensory histidine kinase CreC [K07641; EC 2.7.13.3]
KPN2242_15705: signal transduction histidine-protein kinase BaeS [K07642; EC 2.7.13.3]
KPN2242_06840: sensor protein BasS/PmrB [K07643; EC 2.7.13.3]
KPN2242_01835: sensor kinase CusS [K07644; EC 2.7.13.3]
KPN2242_25406: sensor kinase CusS [K07644; EC 2.7.13.3]
KPN2242_25501: copper resistant sensor kinase PcoS [K07644; EC 2.7.13.3]
KPN2242_20285: sensor protein QseC [K07645; EC 2.7.13.3]
KPN2242_06405: sensor protein KdpD [K07646; EC 2.7.13.3]
KPN2242_21170: aerobic respiration control sensor protein ArcB [K07648; EC 2.7.13.3]
ompR (KPN2242_21895): two-component system, OmpR family, phosphate regulon response regulator OmpR [K07659]
KPN2242_08760: DNA-binding transcriptional regulator PhoP [K07660]
KPN2242_01830: DNA-binding transcriptional activator CusR [K07665]
KPN2242_25411: DNA-binding transcriptional activator CusR [K07665]
KPN2242_25496: Transcriptional regulatory protein pcoR [K07665]
KPN2242_20280: DNA-binding transcriptional regulator QseB [K07666]
KPN2242_06400: two component transcriptional regulator, winged helix family protein [K07667]
KPN2242_14090: nitrate/nitrite sensor protein NarX [K07673; EC 2.7.13.3]
KPN2242_23440: sensory histidine kinase UhpB [K07675; EC 2.7.13.3]
KPN2242_16250: phosphotransfer intermediate protein in two-component regulatory system with RcsBC [K07676; EC 2.7.13.3]
KPN2242_16260: hybrid sensory kinase in two-component regulatory system with RcsB and YojN [K07677; EC 2.7.13.3]
KPN2242_18655: hybrid sensory histidine kinase BarA [K07678; EC 2.7.13.3]
KPN2242_19685: hybrid sensory histidine kinase in two-component regulatory system with EvgA [K07679; EC 2.7.13.3]
KPN2242_20490: putative sensor protein EvgS1 [K07679; EC 2.7.13.3]
KPN2242_19560: DNA-binding transcriptional activator EvgA [K07690]
KPN2242_19680: DNA-binding transcriptional activator EvgA [K07690]
KPN2242_19700: DNA-binding transcriptional activator EvgA [K07690]
KPN2242_20485: DNA-binding transcriptional activator EvgA [K07690]
KPN2242_02570: putative transcription regulator, histidine kinase for citrate [K07700; EC 2.7.13.3]
KPN2242_02700: two-component sensor kinase [K07700; EC 2.7.13.3]
KPN2242_10545: sensory histidine kinase DcuS [K07701; EC 2.7.13.3]
glnL (KPN2242_23920): nitrogen regulation protein NR(II) [K07708; EC 2.7.13.3]
KPN2242_24875: sensor protein ZraS [K07709; EC 2.7.13.3]
KPN2242_16265: sensory histidine kinase AtoS [K07710; EC 2.7.13.3]
KPN2242_17475: sensor histidine kinase [K07711; EC 2.7.13.3]
glnG (KPN2242_23915): two-component system, NtrC family, nitrogen regulation response regulator GlnG [K07712]
KPN2242_17465: response regulator GlrR [K07715]
rcsA (KPN2242_15070): colanic acid capsular biosynthesis activation protein A [K07781]
KPN2242_15035: DNA-binding transcriptional activator SdiA [K07782]
uhpT (KPN2242_23430): MFS transporter, OPA family, hexose phosphate transport protein UhpT [K07784]
KPN2242_01810: hypothetical protein [K07787]
KPN2242_15695: multidrug efflux system subunit MdtC [K07789]
zraP (KPN2242_24870): zinc resistance-associated protein [K07803]
KPN2242_22245: UDP-4-amino-4-deoxy-L-arabinose--oxoglutarate aminotransferase [K07806; EC 2.6.1.87]
KPN2242_11630: major facilitator superfamily permease [K08177]
KPN2242_12250: formate dehydrogenase-N alpha subunit [K08348; EC 1.17.5.3]
KPN2242_12255: formate dehydrogenase, nitrate inducible, alpha subunit, selenocysteine-containing [K08348; EC 1.17.5.3]
KPN2242_11485: phosphoglycerate transport system sensor protein [K08475; EC 2.7.13.3]
KPN2242_09145: putative phosphoesterase, PA-phosphatase related protein [K09474; EC 3.1.3.2]
KPN2242_07850: outer membrane protein 1A/OmpK35 porin [K09476]
KPN2242_06280: glutamate and aspartate transporter subunit [K10001]
KPN2242_06270: glutamate/aspartate transport system permease GltK [K10002]
KPN2242_06275: polar amino acid ABC transporter inner membrane subunit [K10003]
KPN2242_06265: glutamate/aspartate transport ATP-binding protein [K10004; EC 7.4.2.1]
KPN2242_21730: DNA-binding transcriptional dual regulator Crp [K10914]
KPN2242_22410: C4-dicarboxylate transporter DctA [K11103]
KPN2242_11495: phosphoglycerate transporter protein [K11382]
tolC (KPN2242_20325): outer membrane channel protein [K12340]
KPN2242_15605: tyrosine autokinase [K16692; EC 2.7.10.3]
KPN2242_02015: carbon starvation protein [K23676]
KPN2242_15610: protein tyrosine phosphatase [K25307; EC 3.1.3.48]

Name of this pathway: Two-component system - Klebsiella pneumoniae KCTC 2242
KEGG pathway kpo02020
Class: Environmental Information Processing > Signal transduction
